Pathway: Sulfur metabolism - Microbacterium sp. SGAir0570
KEGG pathway mics00920
Organism: Microbacterium sp. SGAir0570 (Prokaryotes > Bacteria > Actinomycetota > Microbacterium)
The steps and any description are KEGG's general ones. This genome's genes are matched to them by orthology.
Class: Metabolism > Energy metabolism

## Cysteine biosynthesis, serine => cysteine (module M00021, complete in this genome)
(1) L-Serine => O-Acetyl-L-serine. L-Serine + Acetyl-CoA <=> O-Acetyl-L-serine + CoA (R00586, EC 2.3.1.30). Catalysed by serine O-acetyltransferase: cysE (C1N74_11475).
(2) O-Acetyl-L-serine + Hydrogen sulfide => L-Cysteine. O-Acetyl-L-serine + Hydrogen sulfide <=> L-Cysteine + Acetate (R00897, EC 2.5.1.47). Catalysed by cysteine synthase: cysK (C1N74_11470).

## Further reactions
- O-Succinyl-L-homoserine + Hydrogen sulfide => Succinate + L-Homocysteine. O-Succinyl-L-homoserine + Hydrogen sulfide <=> L-Homocysteine + Succinate (R01288, EC 2.5.1.48). Catalysed by cystathionine gamma-synthase: C1N74_03370.
- Hydrogen sulfide => Polysulfide. n Hydrogen sulfide + n Quinone <=> Polysulfide + n Hydroquinone (R10152, EC 1.8.5.4). Catalysed by sulfide:quinone oxidoreductase: C1N74_04675.
- Thiosulfate => Sulfite. Thiosulfate + Cyanide ion <=> Sulfite + Thiocyanate (R01931, EC 2.8.1.1). Catalysed by thiosulfate/3-mercaptopyruvate sulfurtransferase: C1N74_03350, C1N74_12535.
- L-Homoserine => O-Succinyl-L-homoserine. Succinyl-CoA + L-Homoserine <=> CoA + O-Succinyl-L-homoserine (R01777, EC 2.3.1.46). Catalysed by homoserine O-acetyltransferase/O-succinyltransferase: C1N74_11830.
- Alkanesulfonate => Sulfite. Alkanesulfonate + Reduced FMN + Oxygen <=> Aldehyde + FMN + Sulfite + H2O (R07210, EC 1.14.14.5). Catalysed by FMN reductase: C1N74_05015.
- Methanesulfonic acid => Sulfite. Methanesulfonic acid + Reduced FMN + Oxygen <=> FMN + Sulfite + H2O + Formaldehyde (R10206, EC 1.14.14.34, 1.14.14.5). Catalysed by FMN reductase: C1N74_05015.

## Modules complete in this genome
- Cysteine biosynthesis, serine => cysteine (M00021)
